Terpenoid backbone biosynthesis in Sphingopyxis witflariensis
Subsystem of 173675.0 (lanl/friendlyNets), a genome-scale metabolic model of Sphingopyxis witflariensis. It holds 11 reactions and 5 genes.
The model file names no subsystems; reactions are grouped by the subsystem or pathway that their identifiers have in BiGG, VMH, KEGG or MetaCyc, so a group may be only a fragment of its pathway.

1. 1-Deoxy-D-xylulose-5-phosphate isomeroreductase, EC 1.1.1.267
   2-C-methyl-D-erythritol4-phosphate + NADP <-> NADPH + H+ + 1-deoxy-D-xylulose5-phosphate  (cytosol)
   Genes: WP_088473255.1

2. CTP: 2-C-Methyl-D-erythritol 4-phosphate cytidylyltransferase, EC 2.7.7.60
   CTP + 2-C-methyl-D-erythritol4-phosphate -> PPi + 4--cytidine5-diphospho-2-C-methyl-D-erythritol  (cytosol)
   Genes: WP_088470699.1

3. ATP:4-(Cytidine 5'-diphospho)-2-C-methyl-D-erythritol 2-phosphotransferase, EC 2.7.1.148
   4--cytidine5-diphospho-2-C-methyl-D-erythritol + ATP -> ADP + H+ + 2-phospho-4--cytidine5-diphospho-2-C-methyl-D-erythritol  (cytosol)
   Genes: WP_088471274.1

4. 2-Phospho-4-(cytidine 5'-diphospho)-2-C-methyl-D-erythritol CMP-lyase (cyclizing), EC 4.6.1.12
   2-phospho-4--cytidine5-diphospho-2-C-methyl-D-erythritol <-> 2-C-methyl-D-erythritol2-4-cyclodiphosphate + CMP  (cytosol)
   Genes: WP_088470699.1

5. (E)-4-hydroxy-3-methylbut-2-en-1-yl-diphosphate:oxidized ferredoxinoxidoreductase (hydrating), EC 1.17.7.1
   2 H+ + 2-C-methyl-D-erythritol2-4-cyclodiphosphate + 2 Reducedferredoxin -> H2O + 1-Hydroxy-2-methyl-2-butenyl 4-diphosphate + 2 Oxidizedferredoxin  (cytosol)

6. 1-hydroxy-2-methyl-2-(E)-butenyl 4-diphosphate reductase (dmpp), EC 1.17.1.2
   1-Hydroxy-2-methyl-2-butenyl 4-diphosphate + NADH + H+ -> DMAPP + H2O + NAD  (cytosol)
   Genes: WP_088471322.1

7. Dimethylallyl-diphosphate:isopentenyl-diphosphate, EC 2.5.1.1
   Isopentenyldiphosphate + DMAPP -> PPi + H+ + Geranyldiphosphate  (cytosol)

8. Geranyl-diphosphate:isopentenyl-diphosphate geranyltrans-transferase, EC 2.5.1.10
   Geranyldiphosphate + Isopentenyldiphosphate -> PPi + H+ + Farnesyldiphosphate  (cytosol)
   Genes: WP_088472476.1

9. (2E,6E)-farnesyl-diphosphate:isopentenyl-diphosphate farnesyltranstransferase (adding 4 isopentenyl units), EC 2.5.1.30
   4 Isopentenyldiphosphate + Farnesyldiphosphate -> 4 PPi + 4 H+ + all-trans-Heptaprenyl diphosphate  (cytosol)

10. isopentenyl-diphosphate:NAD(P)+ oxidoreductase, EC 1.17.1.2
   NADPH + H+ + 1-Hydroxy-2-methyl-2-butenyl 4-diphosphate -> H2O + NADP + Isopentenyldiphosphate  (cytosol)
   Genes: WP_088471322.1

11. (2E,6E)-farnesyl-diphosphate:isopentenyl-diphosphate cistransferase (adding 8 isopentenyl units), EC 2.5.1.31
   7 Isopentenyldiphosphate + trans,trans,cis-Geranylgeranyl diphosphate -> 7 PPi + 7 H+ + Bactoprenyl diphosphate  (cytosol)

Genes: WP_088473255.1, WP_088470699.1, WP_088471274.1, WP_088471322.1, WP_088472476.1